One subsystem of KBase model GCF_000011305.1, a genome-scale metabolic model of Corynebacterium efficiens YS-314: 5 reactions and 7 genes.
The model file names no subsystems; reactions are grouped by the subsystem or pathway that their identifiers have in BiGG, VMH, KEGG or MetaCyc, so a group may be only a fragment of its pathway.

- S-Adenosyl-L-methionine + S + Dethiobiotin => L-Methionine + H+ + BIOT + 5'-Deoxyadenosine in the cytosol. Biotin synthase (EC 2.8.1.6), encoded by CE_RS00690.
- NADH + H+ + 2-C-methyl-D-erythritol2-4-cyclodiphosphate => H2O + NAD + 1-Hydroxy-2-methyl-2-butenyl 4-diphosphate in the cytosol. 2C-methyl-D-erythritol 2,4 cyclodiphosphate dehydratase, encoded by CE_RS09495.
- ATP + L-Tyrosine + L-Cysteine + 1-deoxy-D-xylulose5-phosphate => H2O + CO2 + PPi + AMP + L-Alanine + 2 H+ + 4-Methyl-5--2-phosphoethyl-thiazole + 4-Hydroxy-benzylalcohol in the cytosol. thiazole phosphate synthesis, encoded by CE_RS09650 and CE_RS09645 and CE_RS09640 and CE_RS06680 and CE_RS05670.
- S-Adenosyl-L-methionine + 2-Demethylmenaquinone 8 => S-Adenosyl-homocysteine + H+ + Menaquinone 8 in the cytosol. S-adenosylmethione:2-demethylmenaquinone methyltransferase, no gene assigned.
- H2O + NAD + AIR => NADH + 2 Formate + 4 H+ + 4-Amino-5-phosphomethyl-2-methylpyrimidine in the cytosol. 4-amino-2-methyl-5-phosphomethylpyrimidine synthetase, no gene assigned.

Genes: CE_RS00690, CE_RS09495, CE_RS09650, CE_RS09645, CE_RS09640, CE_RS06680, CE_RS05670

Subsystem: Cofactor and Prosthetic Group Biosynthesis